One subsystem of The Consensus Genome-Scale Metabolic Model of Yeast (hongzhonglu/digital_cell_course), a genome-scale metabolic model of Saccharomyces cerevisiae S288C: 21 reactions and 11 genes.

1. 2-aceto-2-hydroxybutanoate synthase, EC 2.2.1.6
   2-oxobutanoate + H+ + pyruvate -> (S)-2-acetyl-2-hydroxybutanoate + CO2  (mitochondrion)
   Genes: (ILV6 [YCL009C] and ILV2 [YMR108W]) or ILV2 [YMR108W]
   Evidence: PMID 8972574

2. ketol-acid reductoisomerase (2-aceto-2-hydroxybutanoate), EC 1.1.1.86
   (S)-2-acetyl-2-hydroxybutanoate + H+ + NADPH -> (2R,3R)-2,3-dihydroxy-3-methylpentanoate + NADP(+)  (mitochondrion)
   Genes: ILV5 [YLR355C]
   Evidence: PMID 3027658

3. dihydroxy-acid dehydratase (2,3-dihydroxy-3-methylpentanoate), EC 4.2.1.9
   (2R,3R)-2,3-dihydroxy-3-methylpentanoate -> (S)-3-methyl-2-oxopentanoate + H2O  (mitochondrion)
   Genes: ILV3 [YJR016C]
   Evidence: PMID 14576278

4. isoleucine transaminase, EC 2.6.1.42
   2-oxoglutarate + L-isoleucine <-> (S)-3-methyl-2-oxopentanoate + L-glutamate  (mitochondrion)
   Genes: BAT1 [YHR208W]
   Evidence: PMID 8798704

5. leucine transaminase, EC 2.6.1.42
   2-oxoglutarate + L-leucine <-> 4-methyl-2-oxopentanoate + L-glutamate  (mitochondrion)
   Genes: BAT1 [YHR208W]
   Evidence: PMID 8798704

6. valine transaminase, mitochondiral, EC 2.6.1.42
   2-oxoglutarate + L-valine <-> 3-methyl-2-oxobutanoate + L-glutamate  (mitochondrion)
   Genes: BAT1 [YHR208W]
   Evidence: PMID 9748245

7. 2-isopropylmalate synthase, EC 2.3.3.13
   3-methyl-2-oxobutanoate + acetyl-CoA + H2O -> 2-isopropylmalate + CoA + H+  (mitochondrion)
   Genes: LEU4 [YNL104C]
   Evidence: PMID 6090272

8. 2-oxo-4-methyl-3-carboxypentanoate decarboxylation, EC 2.6.1.42
   (2S)-2-isopropyl-3-oxosuccinate + H+ -> 4-methyl-2-oxopentanoate + CO2  (mitochondrion)

9. 3-isopropylmalate dehydratase, EC 4.2.1.33
   (2R,3S)-3-isopropylmalate <-> 2-isopropylmaleic acid + H2O  (cytoplasm)
   Genes: LEU1 [YGL009C]
   Evidence: PMID 3071717

10. 2-isopropylmalate hydratase, EC 4.2.1.33
   2-isopropylmaleic acid + H2O <-> 2-isopropylmalate  (cytoplasm)
   Genes: LEU1 [YGL009C]
   Evidence: PMID 3071717

11. 3-isopropylmalate dehydrogenase, EC 1.1.1.85
   (2R,3S)-3-isopropylmalate + NAD -> (2S)-2-isopropyl-3-oxosuccinate + H+ + NADH  (cytoplasm)
   Genes: LEU2 [YCL018W]
   Evidence: PMID 6297759

12. 2-oxo-4-methyl-3-carboxypentanoate decarboxylation, EC 2.6.1.42
   (2S)-2-isopropyl-3-oxosuccinate + H+ -> 4-methyl-2-oxopentanoate + CO2  (cytoplasm)

13. leucine transaminase, EC 2.6.1.42
   2-oxoglutarate + L-leucine <-> 4-methyl-2-oxopentanoate + L-glutamate  (cytoplasm)
   Genes: BAT2 [YJR148W]
   Evidence: PMID 9748245

14. isoleucine transaminase, EC 2.6.1.42
   2-oxoglutarate + L-isoleucine <-> (S)-3-methyl-2-oxopentanoate + L-glutamate  (cytoplasm)
   Genes: BAT2 [YJR148W]
   Evidence: PMID 8798704

15. valine transaminase, EC 2.6.1.42
   2-oxoglutarate + L-valine <-> 3-methyl-2-oxobutanoate + L-glutamate  (cytoplasm)
   Genes: BAT2 [YJR148W]
   Evidence: PMID 9748245

16. 2-isopropylmalate synthase, EC 2.3.3.13
   3-methyl-2-oxobutanoate + acetyl-CoA + H2O -> 2-isopropylmalate + CoA + H+  (cytoplasm)
   Genes: LEU4 [YNL104C] or LEU9 [YOR108W]
   Evidence: PMID 6090272

17. acetolactate synthase, EC 2.2.1.6
   H+ + 2 pyruvate -> 2-acetyllactic acid + CO2  (mitochondrion)
   Genes: (ILV6 [YCL009C] and ILV2 [YMR108W]) or ILV2 [YMR108W]
   Evidence: PMID 8972574

18. acetohydroxy acid isomeroreductase, EC 1.1.1.86
   2-acetyllactic acid + H+ + NADPH -> (R)-2,3-dihydroxy-3-methylbutanoate + NADP(+)  (mitochondrion)
   Genes: ILV5 [YLR355C]
   Evidence: PMID 8972574

19. dihydroxy-acid dehydratase (2,3-dihydroxy-3-methylbutanoate), EC 4.2.1.9
   (R)-2,3-dihydroxy-3-methylbutanoate -> 3-methyl-2-oxobutanoate + H2O  (mitochondrion)
   Genes: ILV3 [YJR016C]
   Evidence: PMID 14576278

20. (S)-Methylmalonate semialdehyde:NAD+ oxidoreductase, EC 1.2.1.3
   H2O + NAD + (S)-Methylmalonate semialdehyde <-> 2 H+ + NADH + Methylmalonate  (cytoplasm)
   Genes: HFD1 [YMR110C]
   Note: added after new annotation (PR #142)

21. (2R,3S)-3-methylmalate:NAD+ oxidoreductase, EC 1.1.1.-, 1.1.1.85
   NAD + (2R,3S)-3-methylmalate -> 2-oxobutanoate + CO2 + NADH  (cytoplasm)
   Note: metabolites observed in metabolomics data (PR #156)

Subsystem: Valine, leucine and isoleucine metabolism